A KEGG organism pathway
Organism: Enterobacter roggenkampii 35734 (Prokaryotes > Bacteria > Enterobacteria > Enterobacter)
The steps and any description are KEGG's general ones. This genome's genes are matched to them by orthology.
Only part of this genome's gene assignments is listed here.

Reaction sequence 1:
1. Phosphatidate => CDP-diacylglycerol. CTP + Phosphatidate <=> Diphosphate + CDP-diacylglycerol (R01799, EC 2.7.7.41). Catalysed by phosphatidate cytidylyltransferase: cdsA (LI67_005030).
2. CDP-diacylglycerol => Phosphatidylserine. CDP-diacylglycerol + L-Serine <=> CMP + Phosphatidylserine (R01800, EC 2.7.8.8). Catalysed by CDP-diacylglycerol---serine O-phosphatidyltransferase: pssA (LI67_018175).
3. Phosphatidylserine => Phosphatidylethanolamine. Phosphatidylserine <=> Phosphatidylethanolamine + CO2 (R02055, EC 4.1.1.65). Catalysed by phosphatidylserine decarboxylase: psd (LI67_003065).

Further reactions:
- 1,2-Diacyl-sn-glycerol => Phosphatidate. ATP + 1,2-Diacyl-sn-glycerol <=> ADP + Phosphatidate (R02240, EC 2.7.1.107). Catalysed by diacylglycerol kinase (ATP): LI67_002430.
- Phosphatidylcholine => 1-Acyl-sn-glycero-3-phosphocholine. Phosphatidylcholine + H2O <=> 1-Acyl-sn-glycero-3-phosphocholine + Fatty acid (R01315, EC 3.1.1.4). Catalysed by phospholipase A1/A2: LI67_023405.
- Phosphatidylcholine => 2-Acyl-sn-glycero-3-phosphocholine. Phosphatidylcholine + H2O <=> 2-Acyl-sn-glycero-3-phosphocholine + Fatty acid (R01316, EC 3.1.1.32). Catalysed by phospholipase A1/A2: LI67_023405.
- sn-Glycero-3-phosphocholine => sn-Glycerol 3-phosphate + Choline. sn-Glycero-3-phosphocholine + H2O <=> Choline + sn-Glycerol 3-phosphate (R01030, EC 3.1.4.46). Catalysed by glycerophosphoryl diester phosphodiesterase: ugpQ (LI67_002380), glpQ (LI67_016455).
- 1-Acyl-sn-glycerol 3-phosphate => Phosphatidate. Phosphatidate + CoA <=> 1-Acyl-sn-glycerol 3-phosphate + Acyl-CoA (R02241, EC 2.3.1.51). Catalysed by 1-acyl-sn-glycerol-3-phosphate acyltransferase: LI67_020590.
- sn-Glycerol 3-phosphate <=> Glycerone phosphate. sn-Glycerol 3-phosphate + FAD <=> Glycerone phosphate + FADH2 (R00848, EC 1.1.5.3). Catalysed by glycerol-3-phosphate dehydrogenase subunit C: glpC (LI67_016475).
- sn-Glycerol 3-phosphate => 1-Acyl-sn-glycerol 3-phosphate. sn-Glycerol 3-phosphate + Acyl-CoA <=> 1-Acyl-sn-glycerol 3-phosphate + CoA (R00851, EC 2.3.1.15). Catalysed by glycerol-3-phosphate O-acyltransferase: LI67_002425.
- sn-Glycerol 3-phosphate => 1-Acyl-sn-glycerol 3-phosphate. Acyl phosphate + sn-Glycerol 3-phosphate <=> 1-Acyl-sn-glycerol 3-phosphate + Orthophosphate (R12241, EC 2.3.1.275). Catalysed by acyl phosphate:glycerol-3-phosphate acyltransferase: LI67_020770.
- Phosphatidylserine => 2-Acyl-sn-glycero-3-phosphoserine. Phosphatidylserine + H2O <=> 2-Acyl-sn-glycero-3-phosphoserine + Fatty acid (R04034, EC 3.1.1.32). Catalysed by phospholipase A1/A2: LI67_023405.
- Phosphatidylethanolamine => 1-Acyl-sn-glycero-3-phosphoethanolamine. Phosphatidylethanolamine + H2O <=> 1-Acyl-sn-glycero-3-phosphoethanolamine + Fatty acid (R02053, EC 3.1.1.4). Catalysed by phospholipase A1/A2: LI67_023405.
- sn-Glycero-3-phosphoethanolamine => Ethanolamine + sn-Glycerol 3-phosphate. sn-Glycero-3-phosphoethanolamine + H2O <=> Ethanolamine + sn-Glycerol 3-phosphate (R01470, EC 3.1.4.46). Catalysed by glycerophosphoryl diester phosphodiesterase: ugpQ, glpQ.
- Phosphatidylethanolamine => 2-Acyl-sn-glycero-3-phosphoethanolamine. Phosphatidylethanolamine + H2O <=> 2-Acyl-sn-glycero-3-phosphoethanolamine + Fatty acid (R02054, EC 3.1.1.32). Catalysed by phospholipase A1/A2: LI67_023405.
- 2-Acyl-sn-glycero-3-phosphoethanolamine => Phosphatidylethanolamine. Acyl-[acyl-carrier protein] + 2-Acyl-sn-glycero-3-phosphoethanolamine <=> Acyl-carrier protein + Phosphatidylethanolamine (R04864, EC 2.3.1.40). Catalysed by acyl-[acyl-carrier-protein]-phospholipid O-acyltransferase / long-chain-fatty-acid--[acyl-carrier-protein] ligase: LI67_019345.
- CDP-diacylglycerol => Phosphatidate. CDP-diacylglycerol + H2O <=> CMP + Phosphatidate (R01797, EC 3.6.1.26). Catalysed by CDP-diacylglycerol pyrophosphatase: LI67_023895.

Name of this pathway: Glycerophospholipid metabolism - Enterobacter roggenkampii 35734
KEGG pathway ecls00564
Class: Metabolism > Lipid metabolism

Modules complete in this genome:
- Phosphatidylethanolamine (PE) biosynthesis, PA => PS => PE (M00093)
